One subsystem of 1262874.0 (lanl/friendlyNets), a genome-scale metabolic model of Eggerthella sp. CAG:1427: 14 reactions and 14 genes.
The model file names no subsystems; reactions are grouped by the subsystem or pathway that their identifiers have in BiGG, VMH, KEGG or MetaCyc, so a group may be only a fragment of its pathway.

1. NAD+ phosphohydrolase, EC 3.6.1.22, 3.6.1.9
   H2O + NAD -> AMP + 2 H+ + Nicotinamide ribonucleotide  (cytosol)
   Genes: CCY05311.1

2. Nicotinamide ribonucleotide phosphohydrolase, EC 3.1.3.5
   Nicotinamide ribonucleotide + H2O -> N-Ribosylnicotinamide + Phosphate  (cytosol)
   Genes: CCY06551.1

3. N-Ribosylnicotinamide:orthophosphate ribosyltransferase, EC 2.4.2.1
   Phosphate + N-Ribosylnicotinamide <-> H+ + Nicotinamide + Ribose 1-phosphate  (cytosol)
   Genes: CCY05971.1

4. Nicotinamide amidohydrolase, EC 3.5.1.19, 3.5.1.4
   Nicotinamide + H2O -> Niacin + NH3  (cytosol)
   Genes: CCY05978.1

5. nicotinic acid mononucleotide pyrophosphorylase, EC 2.4.2.11, 6.3.4.21
   H2O + ATP + PRPP + Niacin -> ADP + Phosphate + PPi + H+ + Nicotinate ribonucleotide  (cytosol)
   Genes: CCY04975.1

6. Nicotinate D-ribonucleotide phosphohydrolase, EC 3.1.3.5
   Nicotinate ribonucleotide + H2O -> Nicotinate D-ribonucleoside + Phosphate  (cytosol)
   Genes: CCY06551.1 or CCY06188.1 or CCY06162.1

7. Nicotinate D-ribonucleoside:orthophosphate ribosyltransferase, EC 2.4.2.1
   Phosphate + Nicotinate D-ribonucleoside <-> H+ + Niacin + Ribose 1-phosphate  (cytosol)
   Genes: CCY05971.1

8. Nicotinate D-ribonucleotide:diphosphate phosphoribosyltransferase, EC 2.4.2.11
   PPi + Nicotinate ribonucleotide <-> PRPP + Niacin  (cytosol)
   Genes: CCY04975.1

9. Nicotinamide-D-ribonucleotide amidohydrolase, EC 3.5.1.42
   H2O + Nicotinamide ribonucleotide <-> NH3 + Nicotinate ribonucleotide  (cytosol)
   Genes: CCY06665.1

10. ATP:nicotinamide-nucleotide adenylyltransferase, EC 2.7.7.1, 2.7.7.18
   ATP + Nicotinate ribonucleotide <-> Deamido-NAD + PPi  (cytosol)
   Genes: CCY04925.1 or CCY05191.1

11. deamido-NAD+:ammonia ligase (AMP-forming), EC 6.3.1.5, 6.3.5.1
   ATP + NH3 + Deamido-NAD -> NAD + PPi + AMP + 2 H+  (cytosol)
   Genes: CCY05201.1

12. ATP:nicotinamide-nucleotide adenylyltransferase, EC 2.7.7.1, 2.7.7.18
   ATP + Nicotinamide ribonucleotide -> NAD + PPi  (cytosol)
   Genes: CCY04925.1 or CCY05191.1

13. NADPH:NAD+ oxidoreductase (B-specific), EC 1.6.1.1, 1.6.1.2, 1.6.1.3
   NAD + NADPH <-> NADH + NADP  (cytosol)
   Genes: CCY06476.1 or CCY06476.1 or CCY06477.1

14. ATP:NAD+ 2'-phosphotransferase, EC 2.7.1.23
   ATP + NAD -> NADP + ADP + H+  (cytosol)
   Genes: CCY05022.1

Subsystem: Nicotinate and nicotinamide metabolism